Transport in Komagataella phaffii GS115 (part 21 of 31)
Subsystem of modelPP_Hemoglobin (edkerk/pcSecYeastSpecies), a genome-scale metabolic model of Komagataella phaffii GS115. It holds 6211 reactions and 186 genes.
The model file names no subsystems; reactions are grouped by the subsystem or pathway that their identifiers have in BiGG, VMH, KEGG or MetaCyc, so a group may be only a fragment of its pathway.

- PAS_chr3_0822_folding [mitochondrion] => FA160COAabcp_no_1_fwd_complex [cytoplasm]. FA160COAabcp_no_1_fwd_complex_formation, no gene assigned.
- PAS_chr3_0822_folding [mitochondrion] => FA180COAabcp_no_1_fwd_complex [cytoplasm]. FA180COAabcp_no_1_fwd_complex_formation, no gene assigned.
- PAS_chr3_0822_folding [mitochondrion] => FA181COAabcp_no_1_fwd_complex [cytoplasm]. FA181COAabcp_no_1_fwd_complex_formation, no gene assigned.
- PAS_chr3_0822_folding [mitochondrion] => FA200COAabcp_no_1_fwd_complex [cytoplasm]. FA200COAabcp_no_1_fwd_complex_formation, no gene assigned.
- PAS_chr3_0822_folding [mitochondrion] => FA220COAabcp_no_1_fwd_complex [cytoplasm]. FA220COAabcp_no_1_fwd_complex_formation, no gene assigned.
- PAS_chr3_0824_peptide [cytoplasm] => PAS_chr3_0824_peptide [mitochondrion]. Importing PAS_chr3_0824 into m, no gene assigned.
- PAS_chr3_0824_subunit [mitochondrion] => PAS_chr3_0824_subunit [cytoplasm]. export PAS_chr3_0824 subunit from m, no gene assigned.
- PAS_chr3_0831_peptide [cytoplasm] => PAS_chr3_0831_peptide [mitochondrion]. Importing PAS_chr3_0831 into m, no gene assigned.
- PAS_chr3_0831_subunit [mitochondrion] => PAS_chr3_0831_subunit [cytoplasm]. export PAS_chr3_0831 subunit from m, no gene assigned.
- PAS_chr3_0845_peptide [cytoplasm] => PAS_chr3_0845_peptide [mitochondrion]. Importing PAS_chr3_0845 into m, no gene assigned.
- PAS_chr3_0845_subunit [mitochondrion] => PAS_chr3_0845_subunit [cytoplasm]. export PAS_chr3_0845 subunit from m, no gene assigned.
- 5 H2O [cytoplasm] + 5 ATP [cytoplasm] + PAS_chr3_0859_translocate_3 [cytoplasm] => 5 H+ [cytoplasm] + 5 Phosphate [cytoplasm] + 5 ADP [cytoplasm] + PAS_chr3_0859 [endoplasmic reticulum]. PAS_chr3_0859_Post_translation_PSTA_sec_BIP_NEFS_complex, no gene assigned.
- H2O [cytoplasm] + PAS_chr3_0859_translocate_3 [cytoplasm] => PAS_chr3_0859 [endoplasmic reticulum] + PAS_chr3_0859_sp [endoplasmic reticulum]. PAS_chr3_0859_Signal peptidase, no gene assigned.
- PAS_chr3_0859_sp [endoplasmic reticulum] => PAS_chr3_0859_sp [cytoplasm]. PAS_chr3_0859_export sp to cytosol, no gene assigned.
- 8 Ubiquitin_for_Transfer [cytoplasm] + PAS_chr3_0859_misf_G5 [endoplasmic reticulum] => 8 Ubiquitin [cytoplasm] + PAS_chr3_0859_misf_G6 [cytoplasm]. PAS_chr3_0859_ERADM_sec_Sbh1p_Sss1p_Ssh1p_Cdc48p_Ubx2p_Ufd1p_Npl4p_complex, no gene assigned.
- PAS_chr3_0859_COP_coated [endoplasmic reticulum] => PAS_chr3_0859_COP_coated [cytoplasm]. PAS_chr3_0859_COPII_common_ERGLA_Sec12p_Sar1p_Sec23p_Sec24p_Erv29p COPII formation, no gene assigned.
- H2O [cytoplasm] + GTP [cytoplasm] + PAS_chr3_0859_COP_coated [cytoplasm] => H+ [cytoplasm] + Phosphate [cytoplasm] + GDP [cytoplasm] + PAS_chr3_0859 [Golgi]. PAS_chr3_0859_COPII_common_ERGLA_Ypt1p_Uso1p_bug1p_Bet3p_Bet5p_Trs20p_Trs23p_Trs31p_Trs33p COPII fusion, no gene assigned.
- 2 H2O [cytoplasm] + 2 GTP [cytoplasm] + PAS_chr3_0859_mature [Golgi] => 2 H+ [cytoplasm] + 2 Phosphate [cytoplasm] + 2 GDP [cytoplasm] + PAS_chr3_0859_mature_COPI_G1 [cytoplasm]. PAS chr3 0859 mature GLER COPI formation Arf1p Gea2p Rer1p Erd2p Cop1p Sec26p Sec27p Sec21p Ret2p Sec28p Ret3p, no gene assigned.
- PAS_chr3_0859_mature_COPI_G1 [cytoplasm] => PAS_chr3_0859_mature [endoplasmic reticulum]. PAS chr3 0859 mature GLER COPI uncoating and fission Rer1p Ret2p Cop1p Sec27p Sec21p Bet1p, no gene assigned.
- PAS_chr3_0859_mature [endoplasmic reticulum] => PAS_chr3_0859_folding [endoplasmic reticulum membrane]. PAS_chr3_0859_mature_GLER3_final demand, no gene assigned.
- PAS_chr3_0859_folding [endoplasmic reticulum membrane] => PMETM_PP_no_1_fwd_complex [cytoplasm]. PMETM_PP_no_1_fwd_complex_formation, no gene assigned.
- PAS_chr3_0859_folding [endoplasmic reticulum membrane] => MFAPS_PP_no_1_fwd_complex [cytoplasm]. MFAPS_PP_no_1_fwd_complex_formation, no gene assigned.
- PAS_chr3_0868_peptide [cytoplasm] => PAS_chr3_0868_peptide [peroxisome]. Importing PAS_chr3_0868 into p, no gene assigned.
- PAS_chr3_0868_subunit [peroxisome] => PAS_chr3_0868_subunit [cytoplasm]. export PAS_chr3_0868 subunit from p, no gene assigned.
- 12 H2O [cytoplasm] + 12 ATP [cytoplasm] + PAS_chr3_0882_translocate_3 [cytoplasm] => 12 H+ [cytoplasm] + 12 Phosphate [cytoplasm] + 12 ADP [cytoplasm] + PAS_chr3_0882 [endoplasmic reticulum]. PAS_chr3_0882_Post_translation_PSTA_sec_BIP_NEFS_complex, no gene assigned.
- H2O [cytoplasm] + PAS_chr3_0882_translocate_3 [cytoplasm] => PAS_chr3_0882 [endoplasmic reticulum] + PAS_chr3_0882_sp [endoplasmic reticulum]. PAS_chr3_0882_Signal peptidase, no gene assigned.
- PAS_chr3_0882_sp [endoplasmic reticulum] => PAS_chr3_0882_sp [cytoplasm]. PAS_chr3_0882_export sp to cytosol, no gene assigned.
- 8 Ubiquitin_for_Transfer [cytoplasm] + PAS_chr3_0882_M9_misf_G5 [endoplasmic reticulum] => 8 Ubiquitin [cytoplasm] + PAS_chr3_0882_M9_misf_G6 [cytoplasm]. PAS chr3 0882 M9 ERADM sec Sbh1p Sss1p Ssh1p Cdc48p Ubx2p Ufd1p Npl4p complex, no gene assigned.
- PAS_chr3_0882_M9_misf_G6 [cytoplasm] => 4 N-Acetyl-D-glucosamine 1-phosphate [cytoplasm] + 14 D-Mannose [endoplasmic reticulum] + PAS_chr3_0882_misfolding [cytoplasm]. PAS chr3 0882 M9 ERAD sec Dsk2p Rad23p Png1p Uba1p complex, no gene assigned.
- PAS_chr3_0882_M8_COP_coated [endoplasmic reticulum] => PAS_chr3_0882_M8_COP_coated [cytoplasm]. PAS_chr3_0882_M8_COPII_common_ERGLA_Sec12p_Sar1p_Sec23p_Sec24p_Erv29p COPII formation, no gene assigned.
- H2O [cytoplasm] + GTP [cytoplasm] + PAS_chr3_0882_M8_COP_coated [cytoplasm] => H+ [cytoplasm] + Phosphate [cytoplasm] + GDP [cytoplasm] + PAS_chr3_0882_M8 [Golgi]. PAS_chr3_0882_M8_COPII_common_ERGLA_Ypt1p_Uso1p_bug1p_Bet3p_Bet5p_Trs20p_Trs23p_Trs31p_Trs33p COPII fusion, no gene assigned.
- 2 H2O [cytoplasm] + 2 GTP [cytoplasm] + PAS_chr3_0882_M8_GNG_G4_mature [Golgi] => 2 H+ [cytoplasm] + 2 Phosphate [cytoplasm] + 2 GDP [cytoplasm] + PAS_chr3_0882_M8_GNG_G4_mature_COPI_G1 [cytoplasm]. PAS chr3 0882 M8 GNG G4 mature GLER COPI formation Arf1p Gea2p Rer1p Erd2p Cop1p Sec26p Sec27p Sec21p Ret2p Sec28p Ret3p, no gene assigned.
- PAS_chr3_0882_M8_GNG_G4_mature_COPI_G1 [cytoplasm] => PAS_chr3_0882_mature [endoplasmic reticulum]. PAS chr3 0882 M8 GNG G4 mature GLER COPI uncoating and fission Rer1p Ret2p Cop1p Sec27p Sec21p Bet1p, no gene assigned.
- PAS_chr3_0882_mature [endoplasmic reticulum] => PAS_chr3_0882_folding [endoplasmic reticulum membrane]. PAS_chr3_0882_M8_GNG_G4_mature_GLER3_final demand, no gene assigned.
- PAS_chr3_0882_folding [endoplasmic reticulum membrane] => BMTer_no_2_fwd_complex [cytoplasm]. BMTer_no_2_fwd_complex_formation, no gene assigned.
- PAS_chr3_0882_folding [endoplasmic reticulum membrane] => GPIMTer_no_2_fwd_complex [cytoplasm]. GPIMTer_no_2_fwd_complex_formation, no gene assigned.
- PAS_chr3_0882_folding [endoplasmic reticulum membrane] => H5MTer_no_2_fwd_complex [cytoplasm]. H5MTer_no_2_fwd_complex_formation, no gene assigned.
- PAS_chr3_0882_folding [endoplasmic reticulum membrane] => H6MTer_no_2_fwd_complex [cytoplasm]. H6MTer_no_2_fwd_complex_formation, no gene assigned.
- PAS_chr3_0882_folding [endoplasmic reticulum membrane] => H6MTer_no_2_rvs_complex [cytoplasm]. H6MTer_no_2_rvs_complex_formation, no gene assigned.
- 18 H2O [cytoplasm] + 18 ATP [cytoplasm] + PAS_chr3_0891_translocate_3 [cytoplasm] => 18 H+ [cytoplasm] + 18 Phosphate [cytoplasm] + 18 ADP [cytoplasm] + PAS_chr3_0891 [endoplasmic reticulum]. PAS_chr3_0891_Post_translation_PSTA_sec_BIP_NEFS_complex, no gene assigned.
- H2O [cytoplasm] + PAS_chr3_0891_translocate_3 [cytoplasm] => PAS_chr3_0891 [endoplasmic reticulum] + PAS_chr3_0891_sp [endoplasmic reticulum]. PAS_chr3_0891_Signal peptidase, no gene assigned.
- PAS_chr3_0891_sp [endoplasmic reticulum] => PAS_chr3_0891_sp [cytoplasm]. PAS_chr3_0891_export sp to cytosol, no gene assigned.
- 8 Ubiquitin_for_Transfer [cytoplasm] + PAS_chr3_0891_misf_G5 [endoplasmic reticulum] => 8 Ubiquitin [cytoplasm] + PAS_chr3_0891_misf_G6 [cytoplasm]. PAS_chr3_0891_Survaliancecplx formation of misfoled protein_Yos9p_Hrd1p_Hrd3p, no gene assigned.
- PAS_chr3_0891_COP_coated [endoplasmic reticulum] => PAS_chr3_0891_COP_coated [cytoplasm]. PAS_chr3_0891_COPII_common_ERGLA_Sec12p_Sar1p_Sec23p_Sec24p_Erv29p COPII formation, no gene assigned.
- H2O [cytoplasm] + GTP [cytoplasm] + PAS_chr3_0891_COP_coated [cytoplasm] => H+ [cytoplasm] + Phosphate [cytoplasm] + GDP [cytoplasm] + PAS_chr3_0891 [Golgi]. PAS_chr3_0891_COPII_common_ERGLA_Ypt1p_Uso1p_Bet3p_Bet5p_Trs20p_Trs23p_Trs31p_Trs33p COPII fusion, no gene assigned.
- 2 H2O [cytoplasm] + 2 GTP [cytoplasm] + PAS_chr3_0891_mature [Golgi] => 2 H+ [cytoplasm] + 2 Phosphate [cytoplasm] + 2 GDP [cytoplasm] + PAS_chr3_0891_mature_COPI_G1 [cytoplasm]. PAS chr3 0891 mature GLER COPI formation Arf1p Gea2p Rer1p Erd2p Cop1p Sec26p Sec27p Sec21p Ret2p Sec28p Ret3p, no gene assigned.
- PAS_chr3_0891_mature_COPI_G1 [cytoplasm] => PAS_chr3_0891_mature [endoplasmic reticulum]. PAS chr3 0891 mature GLER COPI uncoating and fission Rer1p Ret2p Cop1p Sec27p Sec21p Bet1p, no gene assigned.
- PAS_chr3_0906_peptide [cytoplasm] => PAS_chr3_0906_peptide [mitochondrion]. Importing PAS_chr3_0906 into m, no gene assigned.
- PAS_chr3_0906_subunit [mitochondrion] => PAS_chr3_0906_subunit [cytoplasm]. export PAS_chr3_0906 subunit from m, no gene assigned.
- H2O [cytoplasm] + PAS_chr3_0907_translocate_3 [cytoplasm] => PAS_chr3_0907 [endoplasmic reticulum] + PAS_chr3_0907_sp [endoplasmic reticulum]. PAS_chr3_0907 Signal peptidase, no gene assigned.
- PAS_chr3_0907_sp [endoplasmic reticulum] => PAS_chr3_0907_sp [cytoplasm]. PAS_chr3_0907_export sp to cytosol, no gene assigned.
- 8 Ubiquitin_for_Transfer [cytoplasm] + PAS_chr3_0907_OG_M1_misf_G5 [endoplasmic reticulum] => 8 Ubiquitin [cytoplasm] + PAS_chr3_0907_OG_M1_misf_G6 [cytoplasm]. PAS_chr3_0907_OG_M1_Survaliancecplx formation of misfoled protein_Yos9p_Hrd1p_Hrd3p, no gene assigned.
- PAS_chr3_0907_OG_M1_misf_G6 [cytoplasm] => D-Mannose [endoplasmic reticulum] + PAS_chr3_0907_misfolding [cytoplasm]. PAS chr3 0907 OG M1 ERAD sec Dsk2p Rad23p Png1p Uba1p complex, no gene assigned.
- PAS_chr3_0907_OG_M1_COP_coated [endoplasmic reticulum] => PAS_chr3_0907_OG_M1_COP_coated [cytoplasm]. PAS_chr3_0907_OG_M1_COPII_common_ERGLA_Sec12p_Sar1p_Sec23p_Sec24p_Erv29p COPII formation, no gene assigned.
- H2O [cytoplasm] + GTP [cytoplasm] + PAS_chr3_0907_OG_M1_COP_coated [cytoplasm] => H+ [cytoplasm] + Phosphate [cytoplasm] + GDP [cytoplasm] + PAS_chr3_0907_OG_M1 [Golgi]. PAS_chr3_0907_OG_M1_COPII_common_ERGLA_Ypt1p_Uso1p_bug1p_Bet3p_Bet5p_Trs20p_Trs23p_Trs31p_Trs33p COPII fusion, no gene assigned.
- PAS_chr3_0907_OG_M1_GOG_G1_mature [Golgi] => PAS_chr3_0907_folding [mitochondrion]. PAS chr3 0907 OG M1 GOG G1 mature transportFromGolgiToOthercompartment, no gene assigned.
- 2 H2O [cytoplasm] + 2 ATP [cytoplasm] + PAS_chr3_0911_translocate_3 [cytoplasm] => 2 H+ [cytoplasm] + 2 Phosphate [cytoplasm] + 2 ADP [cytoplasm] + PAS_chr3_0911 [endoplasmic reticulum]. PAS_chr3_0911_Post_translation_PSTA_sec_BIP_NEFS_complex, no gene assigned.
- H2O [cytoplasm] + PAS_chr3_0911_translocate_3 [cytoplasm] => PAS_chr3_0911 [endoplasmic reticulum] + PAS_chr3_0911_sp [endoplasmic reticulum]. PAS_chr3_0911_Signal peptidase, no gene assigned.
- PAS_chr3_0911_sp [endoplasmic reticulum] => PAS_chr3_0911_sp [cytoplasm]. PAS_chr3_0911_export sp to cytosol, no gene assigned.
- 8 Ubiquitin_for_Transfer [cytoplasm] + PAS_chr3_0911_OG_M1_misf_G5 [endoplasmic reticulum] => 8 Ubiquitin [cytoplasm] + PAS_chr3_0911_OG_M1_misf_G6 [cytoplasm]. PAS_chr3_0911_OG_M1_Survaliancecplx formation of misfoled protein_Yos9p_Hrd1p_Hrd3p, no gene assigned.
- PAS_chr3_0911_OG_M1_misf_G6 [cytoplasm] => D-Mannose [endoplasmic reticulum] + PAS_chr3_0911_misfolding [cytoplasm]. PAS chr3 0911 OG M1 ERAD sec Dsk2p Rad23p Png1p Uba1p complex, no gene assigned.
- PAS_chr3_0911_OG_M1_COP_coated [endoplasmic reticulum] => PAS_chr3_0911_OG_M1_COP_coated [cytoplasm]. PAS_chr3_0911_OG_M1_COPII_common_ERGLA_Sec12p_Sar1p_Sec23p_Sec24p_Erv29p COPII formation, no gene assigned.
- H2O [cytoplasm] + GTP [cytoplasm] + PAS_chr3_0911_OG_M1_COP_coated [cytoplasm] => H+ [cytoplasm] + Phosphate [cytoplasm] + GDP [cytoplasm] + PAS_chr3_0911_OG_M1 [Golgi]. PAS_chr3_0911_OG_M1_COPII_common_ERGLA_Ypt1p_Uso1p_Bet3p_Bet5p_Trs20p_Trs23p_Trs31p_Trs33p COPII fusion, no gene assigned.
- PAS_chr3_0911_OG_M1_GOG_G1_mature [Golgi] => PAS_chr3_0911_folding [mitochondrion]. PAS chr3 0911 OG M1 GOG G1 mature transportFromGolgiToOthercompartment, no gene assigned.
- 8 H2O [cytoplasm] + 8 ATP [cytoplasm] + PAS_chr3_0916_translocate_3 [cytoplasm] => 8 H+ [cytoplasm] + 8 Phosphate [cytoplasm] + 8 ADP [cytoplasm] + PAS_chr3_0916 [endoplasmic reticulum]. PAS_chr3_0916_Post_translation_PSTA_sec_BIP_NEFS_complex, no gene assigned.
- H2O [cytoplasm] + PAS_chr3_0916_translocate_3 [cytoplasm] => PAS_chr3_0916 [endoplasmic reticulum] + PAS_chr3_0916_sp [endoplasmic reticulum]. PAS_chr3_0916_Signal peptidase, no gene assigned.
- PAS_chr3_0916_sp [endoplasmic reticulum] => PAS_chr3_0916_sp [cytoplasm]. PAS_chr3_0916_export sp to cytosol, no gene assigned.
- 8 Ubiquitin_for_Transfer [cytoplasm] + PAS_chr3_0916_M9_misf_G5 [endoplasmic reticulum] => 8 Ubiquitin [cytoplasm] + PAS_chr3_0916_M9_misf_G6 [cytoplasm]. PAS_chr3_0916_M9_Survaliancecplx formation of misfoled protein_Yos9p_Hrd1p_Hrd3p, no gene assigned.
- PAS_chr3_0916_M9_misf_G6 [cytoplasm] => 2 N-Acetyl-D-glucosamine 1-phosphate [cytoplasm] + 7 D-Mannose [endoplasmic reticulum] + PAS_chr3_0916_misfolding [cytoplasm]. PAS chr3 0916 M9 ERAD sec Dsk2p Rad23p Png1p Uba1p complex, no gene assigned.
- PAS_chr3_0916_M8_COP_coated [endoplasmic reticulum] => PAS_chr3_0916_M8_COP_coated [cytoplasm]. PAS_chr3_0916_M8_COPII_common_ERGLA_Sec12p_Sar1p_Sec23p_Sec24p_Erv29p COPII formation, no gene assigned.
- H2O [cytoplasm] + GTP [cytoplasm] + PAS_chr3_0916_M8_COP_coated [cytoplasm] => H+ [cytoplasm] + Phosphate [cytoplasm] + GDP [cytoplasm] + PAS_chr3_0916_M8 [Golgi]. PAS_chr3_0916_M8_COPII_common_ERGLA_Ypt1p_Uso1p_bug1p_Bet3p_Bet5p_Trs20p_Trs23p_Trs31p_Trs33p COPII fusion, no gene assigned.
- PAS_chr3_0916_M8_GNG_G4_mature [Golgi] => PAS_chr3_0916_folding [Golgi membrane]. PAS chr3 0916 M8 GNG G4 mature transportFromGolgiToOthercompartment, no gene assigned.
- PAS_chr3_0916_folding [Golgi membrane] => GDPMANNtg_no_1_fwd_complex [cytoplasm]. GDPMANNtg_no_1_fwd_complex_formation, no gene assigned.
- 15 H2O [cytoplasm] + 15 ATP [cytoplasm] + PAS_chr3_0922_translocate_3 [cytoplasm] => 15 H+ [cytoplasm] + 15 Phosphate [cytoplasm] + 15 ADP [cytoplasm] + PAS_chr3_0922 [endoplasmic reticulum]. PAS_chr3_0922_Post_translation_PSTA_sec_BIP_NEFS_complex, no gene assigned.
- H2O [cytoplasm] + PAS_chr3_0922_translocate_3 [cytoplasm] => PAS_chr3_0922 [endoplasmic reticulum] + PAS_chr3_0922_sp [endoplasmic reticulum]. PAS_chr3_0922_Signal peptidase, no gene assigned.
- PAS_chr3_0922_sp [endoplasmic reticulum] => PAS_chr3_0922_sp [cytoplasm]. PAS_chr3_0922_export sp to cytosol, no gene assigned.
- 8 Ubiquitin_for_Transfer [cytoplasm] + PAS_chr3_0922_M9_misf_G5 [endoplasmic reticulum] => 8 Ubiquitin [cytoplasm] + PAS_chr3_0922_M9_misf_G6 [cytoplasm]. PAS chr3 0922 M9 ERADM sec Sbh1p Sss1p Ssh1p Cdc48p Ubx2p Ufd1p Npl4p complex, no gene assigned.
- PAS_chr3_0922_M9_misf_G6 [cytoplasm] => 2 N-Acetyl-D-glucosamine 1-phosphate [cytoplasm] + 7 D-Mannose [endoplasmic reticulum] + PAS_chr3_0922_misfolding [cytoplasm]. PAS chr3 0922 M9 ERAD sec Dsk2p Rad23p Png1p Uba1p complex, no gene assigned.
- PAS_chr3_0922_M8_COP_coated [endoplasmic reticulum] => PAS_chr3_0922_M8_COP_coated [cytoplasm]. PAS_chr3_0922_M8_COPII_common_ERGLA_Sec12p_Sar1p_Sec23p_Sec24p_Erv29p COPII formation, no gene assigned.
- H2O [cytoplasm] + GTP [cytoplasm] + PAS_chr3_0922_M8_COP_coated [cytoplasm] => H+ [cytoplasm] + Phosphate [cytoplasm] + GDP [cytoplasm] + PAS_chr3_0922_M8 [Golgi]. PAS_chr3_0922_M8_COPII_common_ERGLA_Ypt1p_Uso1p_bug1p_Bet3p_Bet5p_Trs20p_Trs23p_Trs31p_Trs33p COPII fusion, no gene assigned.
- 2 H2O [cytoplasm] + 2 GTP [cytoplasm] + PAS_chr3_0922_M8_GNG_G4_mature [Golgi] => 2 H+ [cytoplasm] + 2 Phosphate [cytoplasm] + 2 GDP [cytoplasm] + PAS_chr3_0922_M8_GNG_G4_mature_COPI_G1 [cytoplasm]. PAS chr3 0922 M8 GNG G4 mature GLER COPI formation Arf1p Gea2p Rer1p Erd2p Cop1p Sec26p Sec27p Sec21p Ret2p Sec28p Ret3p, no gene assigned.
- PAS_chr3_0922_M8_GNG_G4_mature_COPI_G1 [cytoplasm] => PAS_chr3_0922_mature [endoplasmic reticulum]. PAS chr3 0922 M8 GNG G4 mature GLER COPI uncoating and fission Rer1p Ret2p Cop1p Sec27p Sec21p Bet1p, no gene assigned.
- PAS_chr3_0922_mature [endoplasmic reticulum] => PAS_chr3_0922_folding [endoplasmic reticulum membrane]. PAS_chr3_0922_M8_GNG_G4_mature_GLER3_final demand, no gene assigned.
- PAS_chr3_0922_folding [endoplasmic reticulum membrane] => POLYAO_no_1_fwd_complex [cytoplasm]. POLYAO_no_1_fwd_complex_formation, no gene assigned.
- PAS_chr3_0922_folding [endoplasmic reticulum membrane] => POLYAO2_no_1_fwd_complex [cytoplasm]. POLYAO2_no_1_fwd_complex_formation, no gene assigned.
- PAS_chr3_0922_folding [endoplasmic reticulum membrane] => POLYAO3_no_1_fwd_complex [cytoplasm]. POLYAO3_no_1_fwd_complex_formation, no gene assigned.
- H2O [cytoplasm] + PAS_chr3_0929_translocate_3 [cytoplasm] => PAS_chr3_0929 [endoplasmic reticulum] + PAS_chr3_0929_sp [endoplasmic reticulum]. PAS_chr3_0929 Signal peptidase, no gene assigned.
- PAS_chr3_0929_sp [endoplasmic reticulum] => PAS_chr3_0929_sp [cytoplasm]. PAS_chr3_0929_export sp to cytosol, no gene assigned.
- 8 Ubiquitin_for_Transfer [cytoplasm] + PAS_chr3_0929_M9_misf_G5 [endoplasmic reticulum] => 8 Ubiquitin [cytoplasm] + PAS_chr3_0929_M9_misf_G6 [cytoplasm]. PAS_chr3_0929_M9_Survaliancecplx formation of misfoled protein_Yos9p_Hrd1p_Hrd3p, no gene assigned.
- PAS_chr3_0929_M9_misf_G6 [cytoplasm] => 4 N-Acetyl-D-glucosamine 1-phosphate [cytoplasm] + 14 D-Mannose [endoplasmic reticulum] + PAS_chr3_0929_misfolding [cytoplasm]. PAS chr3 0929 M9 ERAD sec Dsk2p Rad23p Png1p Uba1p complex, no gene assigned.
- PAS_chr3_0929_M8_COP_coated [endoplasmic reticulum] => PAS_chr3_0929_M8_COP_coated [cytoplasm]. PAS_chr3_0929_M8_COPII_common_ERGLA_Sec12p_Sar1p_Sec23p_Sec24p_Erv29p COPII formation, no gene assigned.
- H2O [cytoplasm] + GTP [cytoplasm] + PAS_chr3_0929_M8_COP_coated [cytoplasm] => H+ [cytoplasm] + Phosphate [cytoplasm] + GDP [cytoplasm] + PAS_chr3_0929_M8 [Golgi]. PAS_chr3_0929_M8_COPII_common_ERGLA_Ypt1p_Uso1p_Bet3p_Bet5p_Trs20p_Trs23p_Trs31p_Trs33p COPII fusion, no gene assigned.
- 2 H2O [cytoplasm] + 2 GTP [cytoplasm] + PAS_chr3_0929_M8_GNG_G4_mature [Golgi] => 2 H+ [cytoplasm] + 2 Phosphate [cytoplasm] + 2 GDP [cytoplasm] + PAS_chr3_0929_M8_GNG_G4_mature_COPI_G1 [cytoplasm]. PAS chr3 0929 M8 GNG G4 mature GLER COPI formation Arf1p Gea2p Rer1p Erd2p Cop1p Sec26p Sec27p Sec21p Ret2p Sec28p Ret3p, no gene assigned.
- PAS_chr3_0929_M8_GNG_G4_mature_COPI_G1 [cytoplasm] => PAS_chr3_0929_mature [endoplasmic reticulum]. PAS chr3 0929 M8 GNG G4 mature GLER COPI uncoating and fission Rer1p Ret2p Cop1p Sec27p Sec21p Bet1p, no gene assigned.
- PAS_chr3_0937_peptide [cytoplasm] => PAS_chr3_0937_peptide [mitochondrion]. Importing PAS_chr3_0937 into m, no gene assigned.
- PAS_chr3_0937_subunit [mitochondrion] => PAS_chr3_0937_subunit [cytoplasm]. export PAS_chr3_0937 subunit from m, no gene assigned.
- 9 H2O [cytoplasm] + 9 ATP [cytoplasm] + PAS_chr3_0939_translocate_3 [cytoplasm] => 9 H+ [cytoplasm] + 9 Phosphate [cytoplasm] + 9 ADP [cytoplasm] + PAS_chr3_0939 [endoplasmic reticulum]. PAS_chr3_0939_Post_translation_PSTA_sec_BIP_NEFS_complex, no gene assigned.
- H2O [cytoplasm] + PAS_chr3_0939_translocate_3 [cytoplasm] => PAS_chr3_0939 [endoplasmic reticulum] + PAS_chr3_0939_sp [endoplasmic reticulum]. PAS_chr3_0939_Signal peptidase, no gene assigned.
- PAS_chr3_0939_sp [endoplasmic reticulum] => PAS_chr3_0939_sp [cytoplasm]. PAS_chr3_0939_export sp to cytosol, no gene assigned.
- 8 Ubiquitin_for_Transfer [cytoplasm] + PAS_chr3_0939_misf_G5 [endoplasmic reticulum] => 8 Ubiquitin [cytoplasm] + PAS_chr3_0939_misf_G6 [cytoplasm]. PAS_chr3_0939_ERADM_sec_Sbh1p_Sss1p_Ssh1p_Cdc48p_Ubx2p_Ufd1p_Npl4p_complex, no gene assigned.
- PAS_chr3_0939_COP_coated [endoplasmic reticulum] => PAS_chr3_0939_COP_coated [cytoplasm]. PAS_chr3_0939_COPII_common_ERGLA_Sec12p_Sar1p_Sec23p_Sec24p_Erv29p COPII formation, no gene assigned.
- H2O [cytoplasm] + GTP [cytoplasm] + PAS_chr3_0939_COP_coated [cytoplasm] => H+ [cytoplasm] + Phosphate [cytoplasm] + GDP [cytoplasm] + PAS_chr3_0939 [Golgi]. PAS_chr3_0939_COPII_common_ERGLA_Ypt1p_Uso1p_bug1p_Bet3p_Bet5p_Trs20p_Trs23p_Trs31p_Trs33p COPII fusion, no gene assigned.
- 2 H2O [cytoplasm] + 2 GTP [cytoplasm] + PAS_chr3_0939_mature [Golgi] => 2 H+ [cytoplasm] + 2 Phosphate [cytoplasm] + 2 GDP [cytoplasm] + PAS_chr3_0939_mature_COPI_G1 [cytoplasm]. PAS chr3 0939 mature GLER COPI formation Arf1p Gea2p Rer1p Erd2p Cop1p Sec26p Sec27p Sec21p Ret2p Sec28p Ret3p, no gene assigned.
- PAS_chr3_0939_mature_COPI_G1 [cytoplasm] => PAS_chr3_0939_mature [endoplasmic reticulum]. PAS chr3 0939 mature GLER COPI uncoating and fission Rer1p Ret2p Cop1p Sec27p Sec21p Bet1p, no gene assigned.
- PAS_chr3_0939_mature [endoplasmic reticulum] => PAS_chr3_0939_folding [endoplasmic reticulum membrane]. PAS_chr3_0939_mature_GLER3_final demand, no gene assigned.
- PAS_chr3_0939_folding [endoplasmic reticulum membrane] => CER4DS16_no_1_fwd_complex [cytoplasm]. CER4DS16_no_1_fwd_complex_formation, no gene assigned.
- PAS_chr3_0939_folding [endoplasmic reticulum membrane] => CER4DS18_no_1_fwd_complex [cytoplasm]. CER4DS18_no_1_fwd_complex_formation, no gene assigned.
- PAS_chr3_0939_folding [endoplasmic reticulum membrane] => CER4DS2d16_no_1_fwd_complex [cytoplasm]. CER4DS2d16_no_1_fwd_complex_formation, no gene assigned.
- PAS_chr3_0939_folding [endoplasmic reticulum membrane] => CER4DS2d18_no_1_fwd_complex [cytoplasm]. CER4DS2d18_no_1_fwd_complex_formation, no gene assigned.
- PAS_chr3_0942_peptide [cytoplasm] => PAS_chr3_0942_peptide [nucleus]. Importing PAS_chr3_0942 into n, no gene assigned.
- PAS_chr3_0942_subunit [nucleus] => PAS_chr3_0942_subunit [cytoplasm]. export PAS_chr3_0942 subunit from n, no gene assigned.
- H2O [cytoplasm] + PAS_chr3_0944_translocate_3 [cytoplasm] => PAS_chr3_0944 [endoplasmic reticulum] + PAS_chr3_0944_sp [endoplasmic reticulum]. PAS_chr3_0944 Signal peptidase, no gene assigned.
- PAS_chr3_0944_sp [endoplasmic reticulum] => PAS_chr3_0944_sp [cytoplasm]. PAS_chr3_0944_export sp to cytosol, no gene assigned.
- 8 Ubiquitin_for_Transfer [cytoplasm] + PAS_chr3_0944_OG_M1_misf_G5 [endoplasmic reticulum] => 8 Ubiquitin [cytoplasm] + PAS_chr3_0944_OG_M1_misf_G6 [cytoplasm]. PAS chr3 0944 OG M1 ERADM sec Sbh1p Sss1p Ssh1p Cdc48p Ubx2p Ufd1p Npl4p complex, no gene assigned.
- PAS_chr3_0944_OG_M1_misf_G6 [cytoplasm] => D-Mannose [endoplasmic reticulum] + PAS_chr3_0944_misfolding [cytoplasm]. PAS chr3 0944 OG M1 ERAD sec Dsk2p Rad23p Png1p Uba1p complex, no gene assigned.
- PAS_chr3_0944_OG_M1_COP_coated [endoplasmic reticulum] => PAS_chr3_0944_OG_M1_COP_coated [cytoplasm]. PAS_chr3_0944_OG_M1_COPII_common_ERGLA_Sec12p_Sar1p_Sec23p_Sec24p_Erv29p COPII formation, no gene assigned.
- H2O [cytoplasm] + GTP [cytoplasm] + PAS_chr3_0944_OG_M1_COP_coated [cytoplasm] => H+ [cytoplasm] + Phosphate [cytoplasm] + GDP [cytoplasm] + PAS_chr3_0944_OG_M1 [Golgi]. PAS_chr3_0944_OG_M1_COPII_common_ERGLA_Ypt1p_Uso1p_bug1p_Bet3p_Bet5p_Trs20p_Trs23p_Trs31p_Trs33p COPII fusion, no gene assigned.
- 2 H2O [cytoplasm] + 2 GTP [cytoplasm] + PAS_chr3_0944_OG_M1_GOG_G1_mature [Golgi] => 2 H+ [cytoplasm] + 2 Phosphate [cytoplasm] + 2 GDP [cytoplasm] + PAS_chr3_0944_OG_M1_GOG_G1_mature_COPI_G1 [cytoplasm]. PAS chr3 0944 OG M1 GOG G1 mature GLER COPI formation Arf1p Gea2p Rer1p Erd2p Cop1p Sec26p Sec27p Sec21p Ret2p Sec28p Ret3p, no gene assigned.
- PAS_chr3_0944_OG_M1_GOG_G1_mature_COPI_G1 [cytoplasm] => PAS_chr3_0944_mature [endoplasmic reticulum]. PAS chr3 0944 OG M1 GOG G1 mature GLER COPI uncoating and fission Rer1p Ret2p Cop1p Sec27p Sec21p Bet1p, no gene assigned.
- PAS_chr3_0944_mature [endoplasmic reticulum] => PAS_chr3_0944_folding [endoplasmic reticulum membrane]. PAS_chr3_0944_OG_M1_GOG_G1_mature_GLER3_final demand, no gene assigned.
- PAS_chr3_0944_folding [endoplasmic reticulum membrane] => GLCNACT_no_1_fwd_complex [cytoplasm]. GLCNACT_no_1_fwd_complex_formation, no gene assigned.
- 13 H2O [cytoplasm] + 13 ATP [cytoplasm] + PAS_chr3_0957_translocate_3 [cytoplasm] => 13 H+ [cytoplasm] + 13 Phosphate [cytoplasm] + 13 ADP [cytoplasm] + PAS_chr3_0957 [endoplasmic reticulum]. PAS_chr3_0957_Post_translation_PSTA_sec_BIP_NEFS_complex, no gene assigned.
- H2O [cytoplasm] + PAS_chr3_0957_translocate_3 [cytoplasm] => PAS_chr3_0957 [endoplasmic reticulum] + PAS_chr3_0957_sp [endoplasmic reticulum]. PAS_chr3_0957_Signal peptidase, no gene assigned.
- PAS_chr3_0957_sp [endoplasmic reticulum] => PAS_chr3_0957_sp [cytoplasm]. PAS_chr3_0957_export sp to cytosol, no gene assigned.
- 8 Ubiquitin_for_Transfer [cytoplasm] + PAS_chr3_0957_misf_G5 [endoplasmic reticulum] => 8 Ubiquitin [cytoplasm] + PAS_chr3_0957_misf_G6 [cytoplasm]. PAS_chr3_0957_Survaliancecplx formation of misfoled protein_Yos9p_Hrd1p_Hrd3p, no gene assigned.
- PAS_chr3_0957_COP_coated [endoplasmic reticulum] => PAS_chr3_0957_COP_coated [cytoplasm]. PAS_chr3_0957_COPII_common_ERGLA_Sec12p_Sar1p_Sec23p_Sec24p_Erv29p COPII formation, no gene assigned.
- H2O [cytoplasm] + GTP [cytoplasm] + PAS_chr3_0957_COP_coated [cytoplasm] => H+ [cytoplasm] + Phosphate [cytoplasm] + GDP [cytoplasm] + PAS_chr3_0957 [Golgi]. PAS_chr3_0957_COPII_common_ERGLA_Ypt1p_Uso1p_Bet3p_Bet5p_Trs20p_Trs23p_Trs31p_Trs33p COPII fusion, no gene assigned.
- 2 H2O [cytoplasm] + 2 GTP [cytoplasm] + PAS_chr3_0957_mature [Golgi] => 2 H+ [cytoplasm] + 2 Phosphate [cytoplasm] + 2 GDP [cytoplasm] + PAS_chr3_0957_mature_COPI_G1 [cytoplasm]. PAS chr3 0957 mature GLER COPI formation Arf1p Gea2p Rer1p Erd2p Cop1p Sec26p Sec27p Sec21p Ret2p Sec28p Ret3p, no gene assigned.
- PAS_chr3_0957_mature_COPI_G1 [cytoplasm] => PAS_chr3_0957_mature [endoplasmic reticulum]. PAS chr3 0957 mature GLER COPI uncoating and fission Rer1p Ret2p Cop1p Sec27p Sec21p Bet1p, no gene assigned.
- PAS_chr3_0975_peptide [cytoplasm] => PAS_chr3_0975_peptide [peroxisome]. Importing PAS_chr3_0975 into p, no gene assigned.
- PAS_chr3_0975_subunit [peroxisome] => PAS_chr3_0975_subunit [cytoplasm]. export PAS_chr3_0975 subunit from p, no gene assigned.
- 14 H2O [cytoplasm] + 14 ATP [cytoplasm] + PAS_chr3_0999_translocate_3 [cytoplasm] => 14 H+ [cytoplasm] + 14 Phosphate [cytoplasm] + 14 ADP [cytoplasm] + PAS_chr3_0999 [endoplasmic reticulum]. PAS_chr3_0999_Post_translation_PSTA_sec_BIP_NEFS_complex, no gene assigned.
- H2O [cytoplasm] + PAS_chr3_0999_translocate_3 [cytoplasm] => PAS_chr3_0999 [endoplasmic reticulum] + PAS_chr3_0999_sp [endoplasmic reticulum]. PAS_chr3_0999_Signal peptidase, no gene assigned.
- PAS_chr3_0999_sp [endoplasmic reticulum] => PAS_chr3_0999_sp [cytoplasm]. PAS_chr3_0999_export sp to cytosol, no gene assigned.
- 8 Ubiquitin_for_Transfer [cytoplasm] + PAS_chr3_0999_OG_M1_M9_misf_G5 [endoplasmic reticulum] => 8 Ubiquitin [cytoplasm] + PAS_chr3_0999_OG_M1_M9_misf_G6 [cytoplasm]. PAS chr3 0999 OG M1 M9 ERADM sec Sbh1p Sss1p Ssh1p Cdc48p Ubx2p Ufd1p Npl4p complex, no gene assigned.
- PAS_chr3_0999_OG_M1_M9_misf_G6 [cytoplasm] => 2 N-Acetyl-D-glucosamine 1-phosphate [cytoplasm] + 8 D-Mannose [endoplasmic reticulum] + PAS_chr3_0999_misfolding [cytoplasm]. PAS chr3 0999 OG M1 M9 ERAD sec Dsk2p Rad23p Png1p Uba1p complex, no gene assigned.
- PAS_chr3_0999_OG_M1_M8_COP_coated [endoplasmic reticulum] => PAS_chr3_0999_OG_M1_M8_COP_coated [cytoplasm]. PAS_chr3_0999_OG_M1_M8_COPII_common_ERGLA_Sec12p_Sar1p_Sec23p_Sec24p_Erv29p COPII formation, no gene assigned.
- H2O [cytoplasm] + GTP [cytoplasm] + PAS_chr3_0999_OG_M1_M8_COP_coated [cytoplasm] => H+ [cytoplasm] + Phosphate [cytoplasm] + GDP [cytoplasm] + PAS_chr3_0999_OG_M1_M8 [Golgi]. PAS_chr3_0999_OG_M1_M8_COPII_common_ERGLA_Ypt1p_Uso1p_bug1p_Bet3p_Bet5p_Trs20p_Trs23p_Trs31p_Trs33p COPII fusion, no gene assigned.
- 2 H2O [cytoplasm] + 2 GTP [cytoplasm] + PAS_chr3_0999_OG_M1_M8_GNG_G4_GOG_G1_mature [Golgi] => 2 H+ [cytoplasm] + 2 Phosphate [cytoplasm] + 2 GDP [cytoplasm] + PAS_chr3_0999_OG_M1_M8_GNG_G4_GOG_G1_mature_COPI_G1 [cytoplasm]. PAS chr3 0999 OG M1 M8 GNG G4 GOG G1 mature GLER COPI formation Arf1p Gea2p Rer1p Erd2p Cop1p Sec26p Sec27p Sec21p Ret2p Sec28p Ret3p, no gene assigned.
- PAS_chr3_0999_OG_M1_M8_GNG_G4_GOG_G1_mature_COPI_G1 [cytoplasm] => PAS_chr3_0999_mature [endoplasmic reticulum]. PAS chr3 0999 OG M1 M8 GNG G4 GOG G1 mature GLER COPI uncoating and fission Rer1p Ret2p Cop1p Sec27p Sec21p Bet1p, no gene assigned.
- PAS_chr3_0999_mature [endoplasmic reticulum] => PAS_chr3_0999_folding [endoplasmic reticulum membrane]. PAS_chr3_0999_OG_M1_M8_GNG_G4_GOG_G1_mature_GLER3_final demand, no gene assigned.
- PAS_chr3_0999_folding [endoplasmic reticulum membrane] => BMTer_no_4_fwd_complex [cytoplasm]. BMTer_no_4_fwd_complex_formation, no gene assigned.
- PAS_chr3_0999_folding [endoplasmic reticulum membrane] => DOLPGT2_no_1_fwd_complex [cytoplasm]. DOLPGT2_no_1_fwd_complex_formation, no gene assigned.
- PAS_chr3_0999_folding [endoplasmic reticulum membrane] => GPIMTer_no_4_fwd_complex [cytoplasm]. GPIMTer_no_4_fwd_complex_formation, no gene assigned.
- PAS_chr3_0999_folding [endoplasmic reticulum membrane] => H5MTer_no_4_fwd_complex [cytoplasm]. H5MTer_no_4_fwd_complex_formation, no gene assigned.
- PAS_chr3_0999_folding [endoplasmic reticulum membrane] => H6MTer_no_4_fwd_complex [cytoplasm]. H6MTer_no_4_fwd_complex_formation, no gene assigned.
- PAS_chr3_0999_folding [endoplasmic reticulum membrane] => H6MTer_no_4_rvs_complex [cytoplasm]. H6MTer_no_4_rvs_complex_formation, no gene assigned.
- 12 H2O [cytoplasm] + 12 ATP [cytoplasm] + PAS_chr3_1011_translocate_3 [cytoplasm] => 12 H+ [cytoplasm] + 12 Phosphate [cytoplasm] + 12 ADP [cytoplasm] + PAS_chr3_1011 [endoplasmic reticulum]. PAS_chr3_1011_Post_translation_PSTA_sec_BIP_NEFS_complex, no gene assigned.
- H2O [cytoplasm] + PAS_chr3_1011_translocate_3 [cytoplasm] => PAS_chr3_1011 [endoplasmic reticulum] + PAS_chr3_1011_sp [endoplasmic reticulum]. PAS_chr3_1011_Signal peptidase, no gene assigned.
- PAS_chr3_1011_sp [endoplasmic reticulum] => PAS_chr3_1011_sp [cytoplasm]. PAS_chr3_1011_export sp to cytosol, no gene assigned.
- 8 Ubiquitin_for_Transfer [cytoplasm] + PAS_chr3_1011_DSB_misf_G5 [endoplasmic reticulum] => 8 Ubiquitin [cytoplasm] + PAS_chr3_1011_DSB_misf_G6 [cytoplasm]. PAS_chr3_1011_DSB_Survaliancecplx formation of misfoled protein_Yos9p_Hrd1p_Hrd3p, no gene assigned.
- PAS_chr3_1011_DSB_COP_coated [endoplasmic reticulum] => PAS_chr3_1011_DSB_COP_coated [cytoplasm]. PAS_chr3_1011_DSB_COPII_common_ERGLA_Sec12p_Sar1p_Sec23p_Sec24p_Erv29p COPII formation, no gene assigned.
- H2O [cytoplasm] + GTP [cytoplasm] + PAS_chr3_1011_DSB_COP_coated [cytoplasm] => H+ [cytoplasm] + Phosphate [cytoplasm] + GDP [cytoplasm] + PAS_chr3_1011_DSB [Golgi]. PAS_chr3_1011_DSB_COPII_common_ERGLA_Ypt1p_Uso1p_Bet3p_Bet5p_Trs20p_Trs23p_Trs31p_Trs33p COPII fusion, no gene assigned.
- PAS_chr3_1011_DSB_mature [Golgi] => PAS_chr3_1011_folding [cytoplasm]. PAS chr3 1011 DSB mature transportFromGolgiToOthercompartment, no gene assigned.
- PAS_chr3_1012_peptide [cytoplasm] => PAS_chr3_1012_peptide [mitochondrion]. Importing PAS_chr3_1012 into m, no gene assigned.
- PAS_chr3_1012_subunit [mitochondrion] => PAS_chr3_1012_subunit [cytoplasm]. export PAS_chr3_1012 subunit from m, no gene assigned.
- PAS_chr3_1021_peptide [cytoplasm] => PAS_chr3_1021_peptide [mitochondrion]. Importing PAS_chr3_1021 into m, no gene assigned.
- PAS_chr3_1021_subunit [mitochondrion] => PAS_chr3_1021_subunit [cytoplasm]. export PAS_chr3_1021 subunit from m, no gene assigned.
- H2O [cytoplasm] + PAS_chr3_1033_translocate_3 [cytoplasm] => PAS_chr3_1033 [endoplasmic reticulum] + PAS_chr3_1033_sp [endoplasmic reticulum]. PAS_chr3_1033 Signal peptidase, no gene assigned.
- PAS_chr3_1033_sp [endoplasmic reticulum] => PAS_chr3_1033_sp [cytoplasm]. PAS_chr3_1033_export sp to cytosol, no gene assigned.
- 8 Ubiquitin_for_Transfer [cytoplasm] + PAS_chr3_1033_OG_M1_misf_G5 [endoplasmic reticulum] => 8 Ubiquitin [cytoplasm] + PAS_chr3_1033_OG_M1_misf_G6 [cytoplasm]. PAS_chr3_1033_OG_M1_Survaliancecplx formation of misfoled protein_Yos9p_Hrd1p_Hrd3p, no gene assigned.
- PAS_chr3_1033_OG_M1_misf_G6 [cytoplasm] => 2 D-Mannose [endoplasmic reticulum] + PAS_chr3_1033_misfolding [cytoplasm]. PAS chr3 1033 OG M1 ERAD sec Dsk2p Rad23p Png1p Uba1p complex, no gene assigned.
- PAS_chr3_1033_OG_M1_COP_coated [endoplasmic reticulum] => PAS_chr3_1033_OG_M1_COP_coated [cytoplasm]. PAS_chr3_1033_OG_M1_COPII_common_ERGLA_Sec12p_Sar1p_Sec23p_Sec24p_Erv29p COPII formation, no gene assigned.
- H2O [cytoplasm] + GTP [cytoplasm] + PAS_chr3_1033_OG_M1_COP_coated [cytoplasm] => H+ [cytoplasm] + Phosphate [cytoplasm] + GDP [cytoplasm] + PAS_chr3_1033_OG_M1 [Golgi]. PAS_chr3_1033_OG_M1_COPII_common_ERGLA_Ypt1p_Uso1p_Bet3p_Bet5p_Trs20p_Trs23p_Trs31p_Trs33p COPII fusion, no gene assigned.
- PAS_chr3_1033_OG_M1_GOG_G1_mature [Golgi] => PAS_chr3_1033_folding [cytoplasm]. PAS chr3 1033 OG M1 GOG G1 mature transportFromGolgiToOthercompartment, no gene assigned.
- 4 H2O [cytoplasm] + 4 ATP [cytoplasm] + PAS_chr3_1040_translocate_3 [cytoplasm] => 4 H+ [cytoplasm] + 4 Phosphate [cytoplasm] + 4 ADP [cytoplasm] + PAS_chr3_1040 [endoplasmic reticulum]. PAS_chr3_1040_Post_translation_PSTA_sec_BIP_NEFS_complex, no gene assigned.
- H2O [cytoplasm] + PAS_chr3_1040_translocate_3 [cytoplasm] => PAS_chr3_1040 [endoplasmic reticulum] + PAS_chr3_1040_sp [endoplasmic reticulum]. PAS_chr3_1040_Signal peptidase, no gene assigned.
- PAS_chr3_1040_sp [endoplasmic reticulum] => PAS_chr3_1040_sp [cytoplasm]. PAS_chr3_1040_export sp to cytosol, no gene assigned.
- 8 Ubiquitin_for_Transfer [cytoplasm] + PAS_chr3_1040_misf_G5 [endoplasmic reticulum] => 8 Ubiquitin [cytoplasm] + PAS_chr3_1040_misf_G6 [cytoplasm]. PAS_chr3_1040_Survaliancecplx formation of misfoled protein_Yos9p_Hrd1p_Hrd3p, no gene assigned.
- PAS_chr3_1040_COP_coated [endoplasmic reticulum] => PAS_chr3_1040_COP_coated [cytoplasm]. PAS_chr3_1040_COPII_common_ERGLA_Sec12p_Sar1p_Sec23p_Sec24p_Erv29p COPII formation, no gene assigned.
- H2O [cytoplasm] + GTP [cytoplasm] + PAS_chr3_1040_COP_coated [cytoplasm] => H+ [cytoplasm] + Phosphate [cytoplasm] + GDP [cytoplasm] + PAS_chr3_1040 [Golgi]. PAS_chr3_1040_COPII_common_ERGLA_Ypt1p_Uso1p_bug1p_Bet3p_Bet5p_Trs20p_Trs23p_Trs31p_Trs33p COPII fusion, no gene assigned.
- 4 H2O [cytoplasm] + 4 GTP [cytoplasm] + PAS_chr3_1040_mature [Golgi] => 4 H+ [cytoplasm] + 4 Phosphate [cytoplasm] + 4 GDP [cytoplasm] + PAS_chr3_1040_folding [vacuolar membrane]. PAS_chr3_1040_mature_Direct vacuol transit pathway_Apl6p_Aps3p_Apm3p_Apl5p_Vam3p_Clc1p_Chc1p_Arf1p_Swa2p_Vps1p, no gene assigned.
- PAS_chr3_1088_peptide [cytoplasm] => PAS_chr3_1088_peptide [nucleus]. Importing PAS_chr3_1088 into n, no gene assigned.
- PAS_chr3_1088_subunit [nucleus] => PAS_chr3_1088_subunit [cytoplasm]. export PAS_chr3_1088 subunit from n, no gene assigned.
- 20 H2O [cytoplasm] + 20 ATP [cytoplasm] + PAS_chr3_1093_translocate_3 [cytoplasm] => 20 H+ [cytoplasm] + 20 Phosphate [cytoplasm] + 20 ADP [cytoplasm] + PAS_chr3_1093 [endoplasmic reticulum]. PAS_chr3_1093_Post_translation_PSTA_sec_BIP_NEFS_complex, no gene assigned.
- H2O [cytoplasm] + PAS_chr3_1093_translocate_3 [cytoplasm] => PAS_chr3_1093 [endoplasmic reticulum] + PAS_chr3_1093_sp [endoplasmic reticulum]. PAS_chr3_1093_Signal peptidase, no gene assigned.
- PAS_chr3_1093_sp [endoplasmic reticulum] => PAS_chr3_1093_sp [cytoplasm]. PAS_chr3_1093_export sp to cytosol, no gene assigned.
- 8 Ubiquitin_for_Transfer [cytoplasm] + PAS_chr3_1093_M9_misf_G5 [endoplasmic reticulum] => 8 Ubiquitin [cytoplasm] + PAS_chr3_1093_M9_misf_G6 [cytoplasm]. PAS chr3 1093 M9 ERADM sec Sbh1p Sss1p Ssh1p Cdc48p Ubx2p Ufd1p Npl4p complex, no gene assigned.
- PAS_chr3_1093_M9_misf_G6 [cytoplasm] => 4 N-Acetyl-D-glucosamine 1-phosphate [cytoplasm] + 14 D-Mannose [endoplasmic reticulum] + PAS_chr3_1093_misfolding [cytoplasm]. PAS chr3 1093 M9 ERAD sec Dsk2p Rad23p Png1p Uba1p complex, no gene assigned.
- PAS_chr3_1093_M8_COP_coated [endoplasmic reticulum] => PAS_chr3_1093_M8_COP_coated [cytoplasm]. PAS_chr3_1093_M8_COPII_common_ERGLA_Sec12p_Sar1p_Sec23p_Sec24p_Erv29p COPII formation, no gene assigned.
- H2O [cytoplasm] + GTP [cytoplasm] + PAS_chr3_1093_M8_COP_coated [cytoplasm] => H+ [cytoplasm] + Phosphate [cytoplasm] + GDP [cytoplasm] + PAS_chr3_1093_M8 [Golgi]. PAS_chr3_1093_M8_COPII_common_ERGLA_Ypt1p_Uso1p_bug1p_Bet3p_Bet5p_Trs20p_Trs23p_Trs31p_Trs33p COPII fusion, no gene assigned.
- 2 H2O [cytoplasm] + 2 GTP [cytoplasm] + PAS_chr3_1093_M8_GNG_G4_mature [Golgi] => 2 H+ [cytoplasm] + 2 Phosphate [cytoplasm] + 2 GDP [cytoplasm] + PAS_chr3_1093_M8_GNG_G4_mature_COPI_G1 [cytoplasm]. PAS chr3 1093 M8 GNG G4 mature GLER COPI formation Arf1p Gea2p Rer1p Erd2p Cop1p Sec26p Sec27p Sec21p Ret2p Sec28p Ret3p, no gene assigned.
- PAS_chr3_1093_M8_GNG_G4_mature_COPI_G1 [cytoplasm] => PAS_chr3_1093_mature [endoplasmic reticulum]. PAS chr3 1093 M8 GNG G4 mature GLER COPI uncoating and fission Rer1p Ret2p Cop1p Sec27p Sec21p Bet1p, no gene assigned.
- PAS_chr3_1093_mature [endoplasmic reticulum] => PAS_chr3_1093_folding [endoplasmic reticulum membrane]. PAS_chr3_1093_M8_GNG_G4_mature_GLER3_final demand, no gene assigned.
- 14 H2O [cytoplasm] + 14 ATP [cytoplasm] + PAS_chr3_1099_translocate_3 [cytoplasm] => 14 H+ [cytoplasm] + 14 Phosphate [cytoplasm] + 14 ADP [cytoplasm] + PAS_chr3_1099 [endoplasmic reticulum]. PAS_chr3_1099_Post_translation_PSTA_sec_BIP_NEFS_complex, no gene assigned.